Path2Models BMID000000142480: genome-scale metabolic model of Ruminococcus bromii L2-63
Generated automatically from KEGG and MetaCyc with the SuBliMinaL Toolbox for the Path2Models project (PMID 24180668). The file also holds 581 placeholder transport steps without genes, one for each metabolite, which are not listed.

The model has 526 reactions, 1105 metabolites and 308 genes. Metabolites by compartment: intracellular 537, extracellular 535, biomass 33.
The model assigns no subsystems; reactions are grouped by the KEGG pathway of their KEGG reaction, so a group may be only a fragment of its pathway. Arrows are two-way because the pipeline did not curate directions.

Subsystems (reactions, genes):
- Purine metabolism: 66, 52
- Fatty acid biosynthesis: 41, 13
- Glycolysis / Gluconeogenesis: 34, 23
- Pyrimidine metabolism: 32, 28
- Pyruvate metabolism: 27, 21
- Phenylalanine, tyrosine and tryptophan biosynthesis: 25, 14
- Valine, leucine and isoleucine biosynthesis: 24, 11
- Aminoacyl-tRNA biosynthesis: 22, 24
- Arginine and proline metabolism: 21, 15
- Amino sugar and nucleotide sugar metabolism: 19, 16
- Carbon fixation pathways in prokaryotes: 18, 22
- Alanine, aspartate and glutamate metabolism: 18, 17
- Starch and sucrose metabolism: 16, 15
- One carbon pool by folate: 16, 9
- Methane metabolism: 15, 16
- Cysteine and methionine metabolism: 15, 15
- Glycine, serine and threonine metabolism: 14, 13
- Citrate cycle (TCA cycle): 14, 11
- Lysine biosynthesis: 14, 13
- Nicotinate and nicotinamide metabolism: 14, 8
- Carbon fixation in photosynthetic organisms: 13, 13
- Galactose metabolism: 13, 10
- Reactions with no subsystem: 12, 18
- Peptidoglycan biosynthesis: 12, 8
- Pentose phosphate pathway: 11, 10
- Pantothenate and CoA biosynthesis: 10, 9
- Histidine metabolism: 10, 11
- Thiamine metabolism: 10, 10
- Glycerophospholipid metabolism: 9, 9
- Biotin metabolism: 9, 9
- Porphyrin and chlorophyll metabolism: 9, 7
- Glyoxylate and dicarboxylate metabolism: 8, 7
- Propanoate metabolism: 8, 10
- Vitamin B6 metabolism: 8, 3
- Fructose and mannose metabolism: 7, 6
- Selenocompound metabolism: 7, 5
- Glycerolipid metabolism: 7, 7
- Terpenoid backbone biosynthesis: 7, 9
- Sulfur metabolism: 6, 6
- Valine, leucine and isoleucine degradation: 6, 1
- Phenylalanine metabolism: 6, 3
- Biosynthesis of unsaturated fatty acids: 5, 8
- Nitrogen metabolism: 5, 6
- D-Glutamine and D-glutamate metabolism: 5, 6
- C5-Branched dibasic acid metabolism: 4, 6
- Butanoate metabolism: 4, 5
- Tyrosine metabolism: 4, 2
- Cyanoamino acid metabolism: 3, 4
- Glucosinolate biosynthesis: 3, 1
- Benzoate degradation: 3, 3
- Xylene degradation: 3, 2
- Tryptophan metabolism: 3, 1
- Taurine and hypotaurine metabolism: 3, 5
- Streptomycin biosynthesis: 3, 3
- Riboflavin metabolism: 3, 1
- Folate biosynthesis: 3, 1
- Pentose and glucuronate interconversions: 2, 2
- Isoquinoline alkaloid biosynthesis: 2, 1
- Dioxin degradation: 2, 2
- Tropane, piperidine and pyridine alkaloid biosynthesis: 2, 1
- D-Alanine metabolism: 2, 2
- Chloroalkane and chloroalkene degradation: 2, 1
- Naphthalene degradation: 2, 1
- Primary bile acid biosynthesis: 2, 1
- Inositol phosphate metabolism: 1, 1
- Lysine degradation: 1, 1
- Ubiquinone and other terpenoid-quinone biosynthesis: 1, 1
- Novobiocin biosynthesis: 1, 1
- Benzoxazinoid biosynthesis: 1, 1
- Butirosin and neomycin biosynthesis: 1, 1
- Polyketide sugar unit biosynthesis: 1, 1
- Tetracycline biosynthesis: 1, 4
- Aflatoxin biosynthesis: 1, 4
- Glutathione metabolism: 1, 1
- Biosynthesis of ansamycins: 1, 2

Biomass reaction BIOMASS_REACTION: glycine + L-tyrosine zwitterion + L-aspartate(1-) + L-lysinium(1+) + L-threonine zwitterion + L-isoleucine zwitterion + L-leucine zwitterion + L-valine zwitterion + L-argininium(1+) + L-asparagine zwitterion + glutamate(1-) + L-glutamine zwitterion + L-proline + L-histidine zwitterion + L-alanine zwitterion + L-serine + L-cysteine zwitterion + L-methionine zwitterion + L-phenylalanine + L-tryptophan zwitterion + AMP + GMP(3-) + CMP + UMP(2-) + dAMP + dGMP(2-) + dCMP(2-) + dTMP + glycogen + ATP => ADP + phosphate + biomass